Path2Models BMID000000141919: Novobiocin biosynthesis
Organism: Ralstonia pickettii (strain 12J)
2 reactions and 8 genes.
The model assigns no subsystems; reactions are grouped by the KEGG pathway of their KEGG reaction, so a group may be only a fragment of its pathway. Arrows are two-way because the pipeline did not curate directions.

1. L-tyrosine:2-oxoglutarate aminotransferase (MNXR32524_i), EC 2.6.1.1, 2.6.1.5, 2.6.1.57, 2.6.1.9
   2-oxoglutarate + L-tyrosine zwitterion <=> 3-(4-hydroxyphenyl)pyruvate + L-glutamate  (intracellular)
   Genes: Rpic_0775 or Rpic_3228 or Rpic_3368 or Rpic_0875 or MetaCyc_GH94_1219_MONOMER or MetaCyc_GH94_881_MONOMER

2. Prephenate:NAD+ oxidoreductase(decarboxylating) (MNXR4402_i), EC 1.3.1.12, 1.3.1.43, 1.3.1.52
   prephenate + NAD(+) <=> NADH(2-) + CO(2) + 3-(4-hydroxyphenyl)pyruvate  (intracellular)
   Genes: Rpic_0776 or MetaCyc_GH94_781_MONOMER

Genes: Rpic_0775, Rpic_3228, Rpic_3368, Rpic_0875, MetaCyc_GH94_1219_MONOMER, MetaCyc_GH94_881_MONOMER, Rpic_0776, MetaCyc_GH94_781_MONOMER